One subsystem of Model Exported from COBRA Toolbox (h-escoffier/MetabolicMediaLibrary), a genome-scale metabolic model of Homo sapiens: 8 reactions and 3 genes.

reaction | equation | compartment | EC | gene rule | PMID
Itaconate- Coenzyme A Ligase (GDP-Forming), Mitochondrial | CoA + GTP + Itaconic Acid <-> Orthophosphate + GDP + Itaconyl Coenzyme A | mitochondrion | 6.2.1.4 | SUCLG1 and SUCLG2 | 13783048
Mesaconate- Coenzyme A Ligase (GDP-Forming) | CoA + GTP + Mesaconate <-> Orthophosphate + GDP + Mesaconyl Coenzyme A | mitochondrion | 6.2.1.4 | SUCLG1 and SUCLG2 | 13783048
Mesaconate- Coenzyme A Ligase (ADP-Forming), Mitochondrial | CoA + ATP + Mesaconate <-> ADP + Orthophosphate + Mesaconyl Coenzyme A | mitochondrion | 6.2.1.5 | SUCLG1 and SUCLA2 | 13783048
Mesaconyl Coenzyme A Pyruvate-Lyase | H2O + Mesaconyl Coenzyme A -> Pyruvate + Acetyl Coenzyme A | mitochondrion | 4.1.3.25 | - | 13783048
Methylglutaconase, Mitochondrial | (3S)-Citramalyl Coenzyme A <-> H2O + Mesaconyl Coenzyme A | mitochondrion | - | - | 13783048
L-Citramalyl Coenzyme A Hydro-Lyase, Mitochondrial | H2O + Itaconyl Coenzyme A <-> (3S)-Citramalyl Coenzyme A | mitochondrion | 4.2.1.56 | - | 13502348, 13783048
L-Citramalyl Coenzyme A Pyruvate-Lyase | (3S)-Citramalyl Coenzyme A -> Pyruvate + Acetyl Coenzyme A | mitochondrion | 4.1.3.25 | - | 13783048
Itaconate- Coenzyme A Ligase (ADP-Forming), Mitochondrial | CoA + ATP + Itaconic Acid <-> ADP + Orthophosphate + Itaconyl Coenzyme A | mitochondrion | 6.2.1.5 | SUCLG1 and SUCLA2 | 13783048

Subsystem: C5-branched dibasic acid metabolism